Pathway: 2-Oxocarboxylic acid metabolism - Triticum dicoccoides (wild emmer wheat)
KEGG pathway tdc01210
Organism: Triticum dicoccoides (wild emmer wheat) (Eukaryotes > Plants > Monocots > Grass family)
Projected from a reference pathway through KEGG orthologs, so not all of it need apply to this organism.
Class: Pathway map

2-Oxocarboxylic acids, also called 2-oxo acids and alpha-keto acids, are the most elementary set of metabolites that includes pyruvate (2-oxopropanoate), 2-oxobutanoate, oxaloacetate (2-oxosuccinate) and 2-oxoglutarate. This diagram illustrates the architecture of chain extension and modification reaction modules for 2-oxocarboxylic acids. The chain extension module RM001 is a tricarboxylic pathway where acetyl-CoA derived carbon is used to extend the chain length by one. The chain modification modules RM002 (including RM032) and RM033, together with a reductive amination step (RC00006 or RC00036), generate basic and branched-chain amino acids, respectively. The modification module RM030 is used in the biosynthesis of glucosinolates, a class of plant secondary metabolites, for conversion to oxime followed by addition of thio-glucose moiety. Furthermore, the chain extension from 2-oxoadipate to 2-oxosuberate is followed by coenzyme B biosynthesis in methonogenic archaea.

## Valine/isoleucine biosynthesis, pyruvate => valine / 2-oxobutanoate => isoleucine (module M00019, complete in this genome)
1. Pyruvate => (S)-2-Acetolactate. (S)-2-Acetolactate + CO2 <=> 2 Pyruvate (R00226, EC 2.2.1.6). Catalysed by acetolactate synthase I/II/III large subunit: 119317723, 119323109, 119325152; acetolactate synthase I/III small subunit: 119286587, 119317067, 119322942.
2. (S)-2-Acetolactate <=> 3-Hydroxy-3-methyl-2-oxobutanoic acid (R05071, EC 1.1.1.86). Catalysed by ketol-acid reductoisomerase: 119293025, 119349654.
3. 3-Hydroxy-3-methyl-2-oxobutanoic acid => (R)-2,3-Dihydroxy-3-methylbutanoate. (R)-2,3-Dihydroxy-3-methylbutanoate + NADP+ <=> 3-Hydroxy-3-methyl-2-oxobutanoic acid + NADPH + H+ (R04440, EC 1.1.1.86). Catalysed by ketol-acid reductoisomerase: 119293025, 119349654.
  Alternative to steps 2-3: (S)-2-Acetolactate => (R)-2,3-Dihydroxy-3-methylbutanoate. (R)-2,3-Dihydroxy-3-methylbutanoate + NADP+ <=> (S)-2-Acetolactate + NADPH + H+ (R04439, EC 1.1.1.86). Catalysed by ketol-acid reductoisomerase: 119293025, 119349654.
4. (R)-2,3-Dihydroxy-3-methylbutanoate => 3-Methyl-2-oxobutanoic acid. (R)-2,3-Dihydroxy-3-methylbutanoate <=> 3-Methyl-2-oxobutanoic acid + H2O (R04441, EC 4.2.1.9). Catalysed by dihydroxy-acid dehydratase: 119329376, 119336896.
5. 3-Methyl-2-oxobutanoic acid <=> L-Valine. L-Valine + 2-Oxoglutarate <=> 3-Methyl-2-oxobutanoic acid + L-Glutamate (R01214, EC 2.6.1.42). Catalysed by branched-chain amino acid aminotransferase: 119274910, 119285012, 119291115, 119292152, 119304243, 119338670, 119356096, 119365238.
6. New starting compound: 2-Oxobutanoate => (S)-2-Aceto-2-hydroxybutanoate. Pyruvate + 2-Oxobutanoate <=> (S)-2-Aceto-2-hydroxybutanoate + CO2 (R08648, EC 2.2.1.6). Catalysed by acetolactate synthase I/II/III large subunit: 119317723, 119323109, 119325152; acetolactate synthase I/III small subunit: 119286587, 119317067, 119322942.
7. (S)-2-Aceto-2-hydroxybutanoate <=> (R)-3-Hydroxy-3-methyl-2-oxopentanoate (R05069, EC 1.1.1.86). Catalysed by ketol-acid reductoisomerase: 119293025, 119349654.
8. (R)-3-Hydroxy-3-methyl-2-oxopentanoate => (R)-2,3-Dihydroxy-3-methylpentanoate. (R)-2,3-Dihydroxy-3-methylpentanoate + NADP+ <=> (R)-3-Hydroxy-3-methyl-2-oxopentanoate + NADPH + H+ (R05068, EC 1.1.1.86). Catalysed by ketol-acid reductoisomerase: 119293025, 119349654.
9. (R)-2,3-Dihydroxy-3-methylpentanoate => (S)-3-Methyl-2-oxopentanoic acid. (R)-2,3-Dihydroxy-3-methylpentanoate <=> (S)-3-Methyl-2-oxopentanoic acid + H2O (R05070, EC 4.2.1.9). Catalysed by dihydroxy-acid dehydratase: 119329376, 119336896.
10. (S)-3-Methyl-2-oxopentanoic acid <=> L-Isoleucine. L-Isoleucine + 2-Oxoglutarate <=> (S)-3-Methyl-2-oxopentanoic acid + L-Glutamate (R02199, EC 2.6.1.42). Catalysed by branched-chain amino acid aminotransferase: 119274910, 119285012, 119291115, 119292152, 119304243, 119338670, 119356096, 119365238.

## Citrate cycle, first carbon oxidation, oxaloacetate => 2-oxoglutarate (module M00010, complete in this genome)
1. Oxaloacetate + Acetyl-CoA => Citrate. Citrate + CoA <=> Acetyl-CoA + H2O + Oxaloacetate (R00351, EC 2.3.3.1). Catalysed by citrate synthase: 119303358, 119312018, 119316489, 119320043.
2. Citrate => Isocitrate. Citrate <=> cis-Aconitate + H2O (R01325, EC 4.2.1.3). Catalysed by aconitate hydratase: 119267948, 119275814, 119275815, 119291945, 119304043, 119318579, 119324861, 119340709. Then: Isocitrate <=> cis-Aconitate + H2O (R01900, EC 4.2.1.3). Catalysed by aconitate hydratase: 119267948, 119275814, 119275815, 119291945, 119304043, 119318579, 119324861, 119340709. Alternatively: Citrate <=> Isocitrate (R01324, EC 4.2.1.3). Catalysed by aconitate hydratase: 119267948, 119275814, 119275815, 119291945, 119304043, 119318579, 119324861, 119340709.
3. Isocitrate => 2-Oxoglutarate. Isocitrate + NADP+ <=> Oxalosuccinate + NADPH + H+ (R01899, EC 1.1.1.42). Catalysed by isocitrate dehydrogenase: 119267782, 119268531, 119275675, 119276426, 119355698, 119364855. Then: Oxalosuccinate <=> 2-Oxoglutarate + CO2 (R00268, EC 1.1.1.42). Catalysed by isocitrate dehydrogenase: 119267782, 119268531, 119275675, 119276426, 119355698, 119364855. Alternatively: Isocitrate + NADP+ <=> 2-Oxoglutarate + CO2 + NADPH + H+ (R00267, EC 1.1.1.42). Catalysed by isocitrate dehydrogenase: 119267782, 119268531, 119275675, 119276426, 119355698, 119364855. Alternatively: Isocitrate + NAD+ <=> 2-Oxoglutarate + CO2 + NADH + H+ (R00709, EC 1.1.1.41). Catalysed by isocitrate dehydrogenase (NAD+): 119316823, 119316982, 119322385, 119326437, 119352388, 119355488, 119364611, 119368852.

## Ornithine biosynthesis, glutamate => ornithine (module M00028, complete in this genome)
1. L-Glutamate => N-Acetyl-L-glutamate. Acetyl-CoA + L-Glutamate <=> CoA + N-Acetyl-L-glutamate (R00259, EC 2.3.1.1). Catalysed by glutamate N-acetyltransferase / amino-acid N-acetyltransferase: 119285307, 119290790; amino-acid N-acetyltransferase: 119330269, 119338280, 119354009, 119363174.
2. N-Acetyl-L-glutamate => N-Acetyl-L-glutamate 5-phosphate. ATP + N-Acetyl-L-glutamate <=> ADP + N-Acetyl-L-glutamate 5-phosphate (R02649, EC 2.7.2.8). Catalysed by acetylglutamate kinase: 119272504, 119317366, 119323223, 119356150, 119365308.
3. N-Acetyl-L-glutamate 5-phosphate => N-Acetyl-L-glutamate 5-semialdehyde. N-Acetyl-L-glutamate 5-semialdehyde + Orthophosphate + NADP+ <=> N-Acetyl-L-glutamate 5-phosphate + NADPH + H+ (R03443, EC 1.2.1.38). Catalysed by N-acetyl-gamma-glutamyl-phosphate reductase: 119286622, 119295128.
4. N-Acetyl-L-glutamate 5-semialdehyde => N-Acetylornithine. N-Acetylornithine + 2-Oxoglutarate <=> N-Acetyl-L-glutamate 5-semialdehyde + L-Glutamate (R02283, EC 2.6.1.11). Catalysed by acetylornithine aminotransferase: 119322977, 119363442.
5. N-Acetylornithine => L-Ornithine. N-Acetylornithine + H2O <=> Acetate + L-Ornithine (R00669, EC 3.5.1.14, 3.5.1.16). Catalysed by acetylornithine deacetylase: 119317482, 119323625; aminoacylase: 119328664, 119329542, 119336964, 119337630. Alternatively: N-Acetylornithine + L-Glutamate <=> L-Ornithine + N-Acetyl-L-glutamate (R02282, EC 2.3.1.35). Catalysed by glutamate N-acetyltransferase / amino-acid N-acetyltransferase: 119285307, 119290790.

## Leucine biosynthesis, 2-oxoisovalerate => 2-oxoisocaproate (module M00432, complete in this genome)
1. 3-Methyl-2-oxobutanoic acid + Acetyl-CoA => alpha-Isopropylmalate. alpha-Isopropylmalate + CoA <=> Acetyl-CoA + 3-Methyl-2-oxobutanoic acid + H2O (R01213, EC 2.3.3.13). Catalysed by 2-isopropylmalate synthase: 119302432, 119308325, 119333301.
2. alpha-Isopropylmalate => (2R,3S)-3-Isopropylmalate. alpha-Isopropylmalate <=> 2-Isopropylmaleate + H2O (R03968, EC 4.2.1.33). Catalysed by 3-isopropylmalate/(R)-2-methylmalate dehydratase large subunit: 119314760, 119322119; 3-isopropylmalate/(R)-2-methylmalate dehydratase small subunit: 119317320, 119322787. Then: (2R,3S)-3-Isopropylmalate <=> 2-Isopropylmaleate + H2O (R04001, EC 4.2.1.33). Catalysed by 3-isopropylmalate/(R)-2-methylmalate dehydratase large subunit: 119314760, 119322119; 3-isopropylmalate/(R)-2-methylmalate dehydratase small subunit: 119317320, 119322787.
3. (2R,3S)-3-Isopropylmalate => 4-Methyl-2-oxopentanoate. (2R,3S)-3-Isopropylmalate + NAD+ <=> (2S)-2-Isopropyl-3-oxosuccinate + NADH + H+ (R04426, EC 1.1.1.85). Catalysed by 3-isopropylmalate dehydrogenase: 119270852, 119280396, 119350033, 119357226, 119366516. Then: 4-Methyl-2-oxopentanoate + CO2 <=> (2S)-2-Isopropyl-3-oxosuccinate (R01652). Non-enzymatic.

## Isoleucine biosynthesis, pyruvate => 2-oxobutanoate (module M00535, partly present)
1. Pyruvate => (R)-2-Methylmalate. Reaction R07399. No gene is listed for this step.
2. (R)-2-Methylmalate => 2-Methylmaleate. (R)-2-Methylmalate <=> 2-Methylmaleate + H2O (R03896, EC 4.2.1.35). Catalysed by 3-isopropylmalate/(R)-2-methylmalate dehydratase large subunit: 119314760, 119322119; 3-isopropylmalate/(R)-2-methylmalate dehydratase small subunit: 119317320, 119322787.
3. 2-Methylmaleate => D-erythro-3-Methylmalate. 2-Methylmaleate + H2O <=> D-erythro-3-Methylmalate (R03898, EC 4.2.1.35). Catalysed by 3-isopropylmalate/(R)-2-methylmalate dehydratase large subunit: 119314760, 119322119; 3-isopropylmalate/(R)-2-methylmalate dehydratase small subunit: 119317320, 119322787.
4. D-erythro-3-Methylmalate => 2-Oxobutanoate. 2-Oxobutanoate + CO2 + NADH + H+ <=> D-erythro-3-Methylmalate + NAD+ (R00994, EC 1.1.1.85). Catalysed by 3-isopropylmalate dehydrogenase: 119270852, 119280396, 119350033, 119357226, 119366516.

## Further reactions
  L-Aspartate => 4-Phospho-L-aspartate. ATP + L-Aspartate <=> ADP + 4-Phospho-L-aspartate (R00480, EC 2.7.2.4). Catalysed by aspartate kinase: 119270192, 119278259, 119287419, 119310670, 119312833, 119339597.
  4-Phospho-L-aspartate => L-Aspartate 4-semialdehyde. L-Aspartate 4-semialdehyde + Orthophosphate + NADP+ <=> 4-Phospho-L-aspartate + NADPH + H+ (R02291, EC 1.2.1.11). Catalysed by aspartate-semialdehyde dehydrogenase: 119303233, 119311901.
  2-Oxoglutarate <=> L-Glutamate. L-Alanine + 2-Oxoglutarate <=> Pyruvate + L-Glutamate (R00258, EC 2.6.1.2). Catalysed by alanine transaminase: 119299323, 119301632, 119307518, 119309507, 119324191, 119353788, 119362972, 119364526; glutamate--glyoxylate aminotransferase: 119354714, 119363905.
  Links 2-Oxoglutarate + L-Phenylalanine and L-Glutamate + Phenylpyruvate. L-Phenylalanine + 2-Oxoglutarate <=> Phenylpyruvate + L-Glutamate (R00694, EC 2.6.1.1). Catalysed by aspartate aminotransferase, chloroplastic: 119318325, 119323469; aspartate aminotransferase, cytoplasmic: 119269062, 119277054; aspartate aminotransferase, mitochondrial: 119319280, 119322700, 119330792, 119338875.
  Links 2-Oxoglutarate + L-Tyrosine and L-Glutamate + 3-(4-Hydroxyphenyl)pyruvate. L-Tyrosine + 2-Oxoglutarate <=> 3-(4-Hydroxyphenyl)pyruvate + L-Glutamate (R00734, EC 2.6.1.1). Catalysed by aspartate aminotransferase, chloroplastic: 119318325, 119323469; aspartate aminotransferase, cytoplasmic: 119269062, 119277054; aspartate aminotransferase, mitochondrial: 119319280, 119322700, 119330792, 119338875.
  2-Oxoglutarate => Succinyl-CoA. 2-Oxoglutarate + CoA + NAD+ <=> Succinyl-CoA + CO2 + NADH + H+ (R08549, EC 1.2.1.105). Catalysed by 2-oxoglutarate dehydrogenase E1 component: 119353088, 119354973, 119362172, 119364110; dihydrolipoyl dehydrogenase: 119322044, 119327113, 119327734, 119362832, 119366632, 119367246; 2-oxoglutarate dehydrogenase E2 component (dihydrolipoamide succinyltransferase): 119286701, 119295037, 119352862, 119361900.
  2-Oxoadipate => Glutaryl-CoA. 2-Oxoadipate + CoA + NAD+ <=> Glutaryl-CoA + CO2 + NADH + H+ (R01933, EC 1.2.1.-). Catalysed by dihydrolipoyl dehydrogenase: 119322044, 119327113, 119327734, 119362832, 119366632, 119367246; 2-oxoglutarate dehydrogenase E2 component (dihydrolipoamide succinyltransferase): 119286701, 119295037, 119352862, 119361900.
  Pyruvate => Acetyl-CoA. Pyruvate + CoA + NAD+ <=> Acetyl-CoA + CO2 + NADH + H+ (R00209, EC 1.2.1.104). Catalysed by pyruvate dehydrogenase E1 component subunit alpha: 119315979, 119322126, 119332248, 119340724, 119352675, 119361681; pyruvate dehydrogenase E1 component subunit beta: 119298912, 119302231, 119303018, 119307206, 119311053, 119311691, 119327841, 119337482; dihydrolipoyl dehydrogenase: 119322044, 119327113, 119327734, 119362832, 119366632, 119367246; pyruvate dehydrogenase E2 component (dihydrolipoyllysine-residue acetyltransferase): 119277386, 119300340, 119301534, 119308095, 119309367, 119315461, 119315462, 119315463, 119315464, 119315466, 119322310, 119328744, 119328747, 119336461, 119344164, 119344434, 119344657, 119345976.
  3-Methyl-2-oxobutanoic acid => 2-Methylpropanoyl-CoA. 3-Methyl-2-oxobutanoic acid + CoA + NAD+ <=> 2-Methylpropanoyl-CoA + CO2 + NADH + H+ (R01210, EC 1.2.1.25). Catalysed by 2-oxoisovalerate dehydrogenase E1 component subunit alpha: 119295039, 119300771; 2-oxoisovalerate dehydrogenase E1 component subunit beta: 119319478, 119323373; dihydrolipoyl dehydrogenase: 119322044, 119327113, 119327734, 119362832, 119366632, 119367246; 2-oxoisovalerate dehydrogenase E2 component (dihydrolipoyl transacylase): 119353073, 119362147.
  2-Oxobutanoate <=> (S)-2-Aminobutanoate. (S)-2-Aminobutanoate + 2-Oxoglutarate <=> 2-Oxobutanoate + L-Glutamate (R10991, EC 2.6.1.42). Catalysed by branched-chain amino acid aminotransferase: 119274910, 119285012, 119291115, 119292152, 119304243, 119338670, 119356096, 119365238.
  2-Oxobutanoate <=> (S)-2-Aminobutanoate. L-Alanine + 2-Oxobutanoate <=> Pyruvate + (S)-2-Aminobutanoate (R10992, EC 2.6.1.44). Catalysed by alanine-glyoxylate transaminase / (R)-3-amino-2-methylpropionate-pyruvate transaminase: 119283776, 119284591, 119291579, 119296203, 119348682.
  (S)-3-Methyl-2-oxopentanoic acid => (S)-2-Methylbutanoyl-CoA. (S)-3-Methyl-2-oxopentanoic acid + CoA + NAD+ <=> (S)-2-Methylbutanoyl-CoA + CO2 + NADH + H+ (R03171, EC 1.2.1.25). Catalysed by 2-oxoisovalerate dehydrogenase E1 component subunit alpha: 119295039, 119300771; 2-oxoisovalerate dehydrogenase E1 component subunit beta: 119319478, 119323373; dihydrolipoyl dehydrogenase: 119322044, 119327113, 119327734, 119362832, 119366632, 119367246; 2-oxoisovalerate dehydrogenase E2 component (dihydrolipoyl transacylase): 119353073, 119362147.
  Oxaloacetate <=> L-Aspartate. L-Aspartate + 2-Oxoglutarate <=> Oxaloacetate + L-Glutamate (R00355, EC 2.6.1.1). Catalysed by aspartate aminotransferase, chloroplastic: 119318325, 119323469; aspartate aminotransferase, cytoplasmic: 119269062, 119277054; aspartate aminotransferase, mitochondrial: 119319280, 119322700, 119330792, 119338875.
  alpha-Isopropylmalate => (2R,3S)-3-Isopropylmalate. (2R,3S)-3-Isopropylmalate <=> alpha-Isopropylmalate (R10170, EC 4.2.1.33). Catalysed by 3-isopropylmalate/(R)-2-methylmalate dehydratase large subunit: 119314760, 119322119; 3-isopropylmalate/(R)-2-methylmalate dehydratase small subunit: 119317320, 119322787.
  (2R,3S)-3-Isopropylmalate => 4-Methyl-2-oxopentanoate. (2R,3S)-3-Isopropylmalate + NAD+ <=> 4-Methyl-2-oxopentanoate + CO2 + NADH + H+ (R10052, EC 1.1.1.85). Catalysed by 3-isopropylmalate dehydrogenase: 119270852, 119280396, 119350033, 119357226, 119366516.
  4-Methyl-2-oxopentanoate <=> L-Leucine. L-Leucine + 2-Oxoglutarate <=> 4-Methyl-2-oxopentanoate + L-Glutamate (R01090, EC 2.6.1.42). Catalysed by branched-chain amino acid aminotransferase: 119274910, 119285012, 119291115, 119292152, 119304243, 119338670, 119356096, 119365238.
  4-Methyl-2-oxopentanoate => 3-Methylbutanoyl-CoA. 4-Methyl-2-oxopentanoate + CoA + NAD+ <=> 3-Methylbutanoyl-CoA + CO2 + NADH + H+ (R01651, EC 1.2.1.25). Catalysed by 2-oxoisovalerate dehydrogenase E1 component subunit alpha: 119295039, 119300771; 2-oxoisovalerate dehydrogenase E1 component subunit beta: 119319478, 119323373; dihydrolipoyl dehydrogenase: 119322044, 119327113, 119327734, 119362832, 119366632, 119367246; 2-oxoisovalerate dehydrogenase E2 component (dihydrolipoyl transacylase): 119353073, 119362147.
  L-Alanine <=> Pyruvate. L-Alanine + Glyoxylate <=> Pyruvate + Glycine (R00369, EC 2.6.1.44). Catalysed by alanine-glyoxylate transaminase / (R)-3-amino-2-methylpropionate-pyruvate transaminase: 119283776, 119284591, 119291579, 119296203, 119348682; alanine-glyoxylate transaminase / serine-glyoxylate transaminase / serine-pyruvate transaminase: 119333254, 119338420; glutamate--glyoxylate aminotransferase: 119354714, 119363905.
  L-Tryptophan => Indole-3-acetaldehyde oxime. L-Tryptophan + 2 [Reduced NADPH---hemoprotein reductase] + 2 Oxygen <=> Indole-3-acetaldehyde oxime + 2 [Oxidized NADPH---hemoprotein reductase] + CO2 + 3 H2O (R08160, EC 1.14.14.156). Catalysed by tryptophan N-monooxygenase: 119320796; tryptophan N-monooxygenase: 119348157.
  2-(2'-Methylthio)ethylmalic acid <=> 3-(2'-Methylthio)ethylmalic acid (R08620, EC 4.2.1.170). Catalysed by 3-isopropylmalate/(R)-2-methylmalate dehydratase large subunit: 119314760, 119322119.
  Links 2-Oxo-5-methylthiopentanoic acid and Homomethionine. 2-Oxo-5-methylthiopentanoic acid + L-Amino acid <=> Homomethionine + 2-Oxo acid (R08622, EC 2.6.1.-). Catalysed by branched-chain amino acid aminotransferase: 119274910, 119285012, 119291115, 119292152, 119304243, 119338670, 119356096, 119365238.
  2-(3'-Methylthio)propylmalic acid <=> 3-(3'-Methylthio)propylmalic acid (R08624, EC 4.2.1.170). Catalysed by 3-isopropylmalate/(R)-2-methylmalate dehydratase large subunit: 119314760, 119322119.
  Links 2-Oxo-6-methylthiohexanoic acid and Dihomomethionine. 2-Oxo-6-methylthiohexanoic acid + L-Amino acid <=> Dihomomethionine + 2-Oxo acid (R08626, EC 2.6.1.-). Catalysed by branched-chain amino acid aminotransferase: 119274910, 119285012, 119291115, 119292152, 119304243, 119338670, 119356096, 119365238.
  2-(4'-Methylthio)butylmalic acid <=> 3-(4'-Methylthio)butylmalic acid (R08628, EC 4.2.1.170). Catalysed by 3-isopropylmalate/(R)-2-methylmalate dehydratase large subunit: 119314760, 119322119.
  2-(5'-Methylthio)pentylmalic acid <=> 3-(5'-Methylthio)pentylmalic acid (R08634, EC 4.2.1.170). Catalysed by 3-isopropylmalate/(R)-2-methylmalate dehydratase large subunit: 119314760, 119322119.
  2-(6'-Methylthio)hexylmalic acid <=> 3-(6'-Methylthio)hexylmalic acid (R08641, EC 4.2.1.170). Catalysed by 3-isopropylmalate/(R)-2-methylmalate dehydratase large subunit: 119314760, 119322119.
  2-(7'-Methylthio)heptylmalic acid <=> 3-(7'-Methylthio)heptylmalic acid (R08645, EC 4.2.1.170). Catalysed by 3-isopropylmalate/(R)-2-methylmalate dehydratase large subunit: 119314760, 119322119.
  L-Tyrosine => (E)-4-Hydroxyphenylacetaldoxime. L-Tyrosine + 2 Oxygen + 2 [Reduced NADPH---hemoprotein reductase] <=> (E)-4-Hydroxyphenylacetaldehyde oxime + 2 [Oxidized NADPH---hemoprotein reductase] + 3 H2O + CO2 (R10671, EC 1.14.14.36). Catalysed by tyrosine N-monooxygenase: 119283854, 119310652, 119310656, 119315677, 119315988, 119322151, 119322220, 119322360, 119322455, 119322484, 119323745, 119323781, 119325453, 119325576, 119326042, 119326092, 119328753, 119333344, 119334570, 119339130, 119346579, 119346580, 119346581, 119346582, 119346584, 119347383, 119349993, 119359139, 119367488.

## Modules complete in this genome
  Valine/isoleucine biosynthesis, pyruvate => valine / 2-oxobutanoate => isoleucine (M00019)
  Ornithine biosynthesis, glutamate => ornithine (M00028)
  Citrate cycle, first carbon oxidation, oxaloacetate => 2-oxoglutarate (M00010)
  Citrate cycle, second carbon oxidation, 2-oxoglutarate => oxaloacetate (M00011)
  Leucine biosynthesis, 2-oxoisovalerate => 2-oxoisocaproate (M00432)
  Pyruvate oxidation, pyruvate => acetyl-CoA (M00307)

## Related pathways
  Citrate cycle (TCA cycle); Arginine biosynthesis; Alanine, aspartate and glutamate metabolism; Glycine, serine and threonine metabolism; Cysteine and methionine metabolism; Valine, leucine and isoleucine biosynthesis; Lysine biosynthesis; Lysine degradation; Pyruvate metabolism; Propanoate metabolism; Glucosinolate biosynthesis
